KBase model GCF_000739085.1: Citrate cycle (TCA cycle)
Organism: Amycolatopsis methanolica 239
8 reactions and 10 genes.
The model file names no subsystems; reactions are grouped by the subsystem or pathway that their identifiers have in BiGG, VMH, KEGG or MetaCyc, so a group may be only a fragment of its pathway.

1. (S)-malate:NAD+ oxidoreductase (rxn00248_c0), EC 1.1.1.299, 1.1.1.37
   NAD + L-Malate <-> NADH + Oxaloacetate + H+  (cytosol)
   Genes: AMETH_RS17155
   KEGG R00342

2. acetyl-CoA:oxaloacetate C-acetyltransferase (thioester-hydrolysing) (rxn00256_c0), EC 2.3.3.1, 2.3.3.16, 2.3.3.3
   H2O + Acetyl-CoA + Oxaloacetate -> CoA + H+ + Citrate  (cytosol)
   Genes: AMETH_RS31210 and AMETH_RS10745 and AMETH_RS31105
   KEGG R00351

3. citrate hydro-lyase (cis-aconitate-forming) (rxn00974_c0), EC 4.2.1.3, 4.2.1.4
   Citrate <-> H2O + cis-Aconitate  (cytosol)
   Genes: AMETH_RS15115
   KEGG R01325

4. isocitrate hydro-lyase (cis-aconitate-forming) (rxn01388_c0), EC 4.2.1.3
   Isocitrate <-> H2O + cis-Aconitate  (cytosol)
   Genes: AMETH_RS15115
   KEGG R01900

5. Succinate:CoA ligase (ADP-forming) (rxn00285_c0), EC 6.2.1.5
   ATP + CoA + Succinate <-> ADP + Phosphate + Succinyl-CoA  (cytosol)
   Genes: AMETH_RS03830 and AMETH_RS03825
   KEGG R00405

6. (S)-malate hydro-lyase (fumarate-forming) (rxn00799_c0), EC 4.2.1.2
   L-Malate <-> H2O + Fumarate  (cytosol)
   Genes: AMETH_RS24110 or AMETH_RS29325
   KEGG R01082

7. Isocitrate:NADP+ oxidoreductase (decarboxylating) (rxn01387_c0), EC 1.1.1.42
   NADP + Isocitrate <-> NADPH + H+ + Oxalosuccinate  (cytosol)
   Genes: AMETH_RS03965
   KEGG R01899

8. oxalosuccinate carboxy-lyase (2-oxoglutarate-forming) (rxn00199_c0), EC 1.1.1.42, 4.1.1.-
   H+ + Oxalosuccinate -> CO2 + 2-Oxoglutarate  (cytosol)
   Genes: AMETH_RS03965
   KEGG R00268

Genes: AMETH_RS03965, AMETH_RS17155, AMETH_RS03830, AMETH_RS03825, AMETH_RS24110, AMETH_RS29325, AMETH_RS15115, AMETH_RS31210, AMETH_RS10745, AMETH_RS31105